YT_bin_42_pep (JianfengLiu1/Biohydrogen_GEMs_iMeta): Nucleotide Metabolism
Organism: an organism or community that the file does not name
33 reactions and 9 genes.
The model file names no subsystems; reactions are grouped by the subsystem or pathway that their identifiers have in BiGG, VMH, KEGG or MetaCyc, so a group may be only a fragment of its pathway.

1. Adenylate kinase (Inorganic triphosphate) (ADK2), EC 2.7.4.3
   AMP + Inorganic triphosphate <-> ADP + Diphosphate  (cytosol)
   Genes: YT_bin_42_GM001740

2. Adenylate kinase (Inorganic triphosphate) (ADK2_1)
   AMP + Inorganic triphosphate <-> ADP + Diphosphate  (cytosol)
   Genes: YT_bin_42_GM001740

3. DTTP cytidine 5'-phosphotransferase (CDDTPP)
   Cytidine + DTTP <-> CMP + DTDP + H+  (cytosol)
   Genes: YT_bin_42_GM001243

4. CMP deaminase (CMPDAi), EC 3.5.4.12
   CMP + H2O + H+ -> Ammonium + UMP  (cytosol)
   Genes: YT_bin_42_GM000399

5. CTP synthase  NH3 (CTPS1), EC 6.3.4.2
   ATP + Ammonium + UTP -> ADP + CTP + 2 H+ + Phosphate  (cytosol)
   Genes: YT_bin_42_GM001032

6. Cytidine kinase (ATP) (CYTDK1_1)
   ATP + Cytidine -> ADP + CMP + H+  (cytosol)
   Genes: YT_bin_42_GM001243

7. Cytidine kinase (GTP) (CYTDK2_1)
   Cytidine + GTP -> CMP + GDP + H+  (cytosol)
   Genes: YT_bin_42_GM001243

8. Cytidylate kinase (dCMP,dGTP) (CYTK11_1)
   Cytidine + DGTP <-> CMP + DGDP + H+  (cytosol)
   Genes: YT_bin_42_GM001243

9. DATP cytidine 5'-phosphotransferase (DACTPP)
   Cytidine + DATP -> CMP + DADP + H+  (cytosol)
   Genes: YT_bin_42_GM001243

10. Deoxyadenosine kinase (DADNK_1)
   ATP + Deoxyadenosine -> ADP + DAMP + H+  (cytosol)
   Genes: YT_bin_42_GM000280 or YT_bin_42_GM001074

11. DATP uridine 5'-phosphotransferase (DAUPP)
   DATP + Uridine -> DADP + UMP + H+  (cytosol)
   Genes: YT_bin_42_GM001243

12. DCTP cytidine 5'-phosphotransferase (DCPP)
   Cytidine + DCTP -> CMP + DCDP + H+  (cytosol)
   Genes: YT_bin_42_GM001243

13. ATP deoxyguanosine 5'-phosphotransferase (DGNSK_1)
   ATP + Deoxyguanosine -> ADP + DGMP + H+  (cytosol)
   Genes: YT_bin_42_GM000280 or YT_bin_42_GM001074

14. DGTP uridine 5'-phosphotransferase (DGUPP)
   DGTP + Uridine -> DGDP + UMP + H+  (cytosol)
   Genes: YT_bin_42_GM001243

15. DTTP uridine 5'-phosphotransferase (DTUPP)
   DTTP + Uridine -> DTDP + UMP + H+  (cytosol)
   Genes: YT_bin_42_GM001243

16. DUTP cytidine 5'-phosphotransferase (DUCYTP)
   Cytidine + DUTP -> CMP + DUDP + H+  (cytosol)
   Genes: YT_bin_42_GM001243

17. DUTP uridine 5'-phosphotransferase (DUUPP)
   DUTP + Uridine -> DUDP + UMP + H+  (cytosol)
   Genes: YT_bin_42_GM001243

18. 5'-nucleotidase (dUMP) (NTD1_1)
   DUMP + H2O -> Deoxyuridine + Phosphate  (cytosol)
   Genes: YT_bin_42_GM000035

19. Deoxyuridine phosphorylase (DURIPP_1)
   Deoxyuridine + Phosphate <-> 2-Deoxy-D-ribose 1-phosphate + Uracil  (cytosol)
   Genes: YT_bin_42_GM000849

20. Nucleoside triphosphate pyrophosphorylase (ditp) (NTPP10_1)
   DITP(4-) + H2O -> DIMP C10H12N4O7P + Diphosphate + H+  (cytosol)
   Genes: YT_bin_42_GM001187

21. Nucleoside triphosphate pyrophosphorylase (xtp) (NTPP11_1)
   H2O + XTP -> Diphosphate + Xanthosine 5'-phosphate + H+  (cytosol)
   Genes: YT_bin_42_GM001187

22. Nucleoside triphosphate pyrophosphorylase (dgtp) (NTPP1_1)
   DGTP + H2O -> DGMP + Diphosphate + H+  (cytosol)
   Genes: YT_bin_42_GM001187

23. Nucleoside triphosphate pyrophosphorylase (gtp) (NTPP2_1)
   GTP + H2O -> GMP + Diphosphate + H+  (cytosol)
   Genes: YT_bin_42_GM001187

24. Nucleoside triphosphate pyrophosphorylase (utp) (NTPP8_1)
   H2O + UTP -> Diphosphate + UMP + H+  (cytosol)
   Genes: YT_bin_42_GM001187

25. Nucleoside triphosphate pyrophosphorylase (itp) (NTPP9_1)
   H2O + ITP -> IMP + Diphosphate + H+  (cytosol)
   Genes: YT_bin_42_GM001187

26. Pyrimidine-nucleoside phosphorylase (cytosine) (PYNP1_1)
   Cytidine + Phosphate <-> Cytosine + Alpha-D-Ribose 1-phosphate  (cytosol)
   Genes: YT_bin_42_GM000849

27. Pyrimidine-nucleoside phosphorylase (uracil) (PYNP2r_1)
   Phosphate + Uridine -> Alpha-D-Ribose 1-phosphate + Uracil  (cytosol)
   Genes: YT_bin_42_GM000849

28. UTP cytidine 5'-phosphotransferase (UCPP)
   Cytidine + UTP -> CMP + UDP + H+  (cytosol)
   Genes: YT_bin_42_GM001243

29. DCTP uridine 5'-phosphotransferase (UDCTPP)
   DCTP + Uridine -> DCDP + UMP + H+  (cytosol)
   Genes: YT_bin_42_GM001243

30. UTP uridine 5'-phosphotransferase (UDUPP)
   Uridine + UTP -> UDP + UMP + H+  (cytosol)
   Genes: YT_bin_42_GM001243

31. Uridine kinase (ATP:Uridine) (URIK1_1)
   ATP + Uridine -> ADP + UMP + H+  (cytosol)
   Genes: YT_bin_42_GM001243

32. Uridine kinase (GTP:Uridine) (URIK2_1)
   GTP + Uridine -> GDP + UMP + H+  (cytosol)
   Genes: YT_bin_42_GM001243

33. Uridine kinase (ITP:Uridine) (URIK3_1)
   ITP + Uridine -> IDP + UMP + H+  (cytosol)
   Genes: YT_bin_42_GM001243